Carbohydrate Metabolism in an organism or community that the file does not name
Subsystem of SRR9219813.asm1 (Gibbons-Lab/2021_microbiome_course_data), a genome-scale metabolic model of an organism or community that the file does not name. It holds 13 reactions and 12 genes.
The model file names no subsystems; reactions are grouped by the subsystem or pathway that their identifiers have in BiGG, VMH, KEGG or MetaCyc, so a group may be only a fragment of its pathway.

1. 6-phospho-beta-galactosidase
   H2O + Lactose-6-phosphate ⇌ D-Galactose 6-phosphate + Beta-D-Glucose  (cytosol)
   Genes: k141_1_212

2. ATP D-glucose 6-phosphotransferase
   ATP + Beta-D-Glucose → ADP + Beta D glucose 6 phosphate + H+  (cytosol)
   Genes: k141_1_84

3. Alpha-D-Glucose 1-epimerase
   D-Glucose ⇌ Beta-D-Glucose  (cytosol)
   Genes: k141_67_41

4. Arbutin 6-phosphate glucohydrolase
   Arbutin 6-phosphate + H2O → Beta D glucose 6 phosphate + Hydroquinone  (cytosol)
   Genes: k141_39_136

5. Acetolactate decarboxylase, EC 4.1.1.5
   (S)-2-Acetolactate + H+ → R Acetoin + CO2  (cytosol)
   Genes: k141_1_191

6. N-acetyl-D-mannosamine kinase
   N-Acetyl-D-mannosamine + ATP → N-Acetyl-D-mannosamine 6-phosphate + ADP + H+  (cytosol)
   Genes: k141_49_9

7. Gluconokinase
   ATP + D-Gluconate → 6-Phospho-D-gluconate + ADP + H+  (cytosol)
   Genes: k141_16_110

8. Hexokinase (D-glucose:ATP)
   ATP + D-Glucose → ADP + D-Glucose 6-phosphate + H+  (cytosol)
   Genes: k141_1_84

9. Hexokinase (D-fructose:ATP)
   ATP + D-Fructose → ADP + D-Fructose 6-phosphate + H+  (cytosol)
   Genes: k141_47_87

10. NAD synthase (nh3)
   ATP + Deamino-NAD+ + Ammonium → AMP + NAD+ + Diphosphate + H+  (cytosol)
   Genes: k141_47_73

11. Phosphoglycolate phosphatase
   2-Phosphoglycolate + H2O → Glycolate + Phosphate  (cytosol)
   Genes: k141_70_102

12. Ribokinase reversible
   ATP + D-Ribose → ADP + Alpha-D-Ribose 5-phosphate + H+  (cytosol)
   Genes: k141_47_87

13. Tagatose-6-phosphate kinase
   ATP + D-Tagatose 6-phosphate → ADP + D-Tagatose 1,6-biphosphate + H+  (cytosol)
   Genes: k141_47_148 and k141_47_149